Alternate Carbon Metabolism in Neorickettsia sennetsu str Miyayama
Subsystem of EMBL GEMs Neorickettsia sennetsu str Miyayama, a genome-scale metabolic model of Neorickettsia sennetsu str Miyayama. It holds 11 reactions and 8 genes.
The model file names no subsystems; reactions are grouped by the subsystem or pathway that their identifiers have in BiGG, VMH, KEGG or MetaCyc, so a group may be only a fragment of its pathway.

reaction | equation | compartment | EC | gene rule | PMID
ARABDI: L-fucose isomerase | D Arabinose ⇌ D-Ribulose | cytosol | 5.3.1.3 | WP_011451730.1 | -
ARAI: L-arabinose isomerase | L-Arabinose ⇌ L-Ribulose | cytosol | 5.3.1.4 | - | -
RBK_L1: L-ribulokinase (L-ribulose) | ATP + L-Ribulose → ADP + H+ + L-Ribulose 5-phosphate | cytosol | 2.7.1.16 | - | -
RBP4E: L-ribulose-phosphate 4-epimerase | L-Ribulose 5-phosphate ⇌ D-Xylulose 5-phosphate | cytosol | 5.1.3.4 | WP_011452222.1 | -
CDGUNPD: 3,5-cyclic-nucleotide phosphodiesterase | H2O + Cyclic diguanosine monophosphate → H+ + 5-Phosphoguanylyl(3->5)guanosine | cytosol | - | WP_011451634.1 or WP_011451761.1 or WP_041917499.1 | -
G3PD2: Glycerol-3-phosphate dehydrogenase (NADP) | Glycerol 3-phosphate + NADP+ ⇌ Dihydroxyacetone phosphate + H+ + NADPH | cytosol | 1.1.1.94 | WP_011451628.1 | -
MAN6PI: Mannose-6-phosphate isomerase | D-Mannose 6-phosphate ⇌ D-Fructose 6-phosphate | cytosol | 5.3.1.8 | - | -
MCITD: 2-methylcitrate dehydratase | 2-Methylcitrate → Cis-2-Methylaconitate + H2O | cytosol | 4.2.1.79 | - | -
MICITDr: 2-methylisocitrate dehydratase | Cis-2-Methylaconitate + H2O ⇌ Methylisocitrate | cytosol | 4.2.1.99 | WP_011451986.1 | -
MMCD: Methylmalonyl-CoA decarboxylase | H+ + (S)-Methylmalonyl-CoA → CO2 + Propanoyl-CoA | cytosol | 4.1.1.9 | - | -
PGMT: Phosphoglucomutase | D-Glucose 1-phosphate ⇌ D-Glucose 6-phosphate | cytosol | 5.4.2.5 | WP_011452263.1 | -

Genes: WP_011451730.1, WP_011451634.1, WP_011451761.1, WP_041917499.1, WP_011451628.1, WP_011451986.1, WP_011452263.1, WP_011452222.1